Mannheimia_succiniciproducens_MBEL55E_SEED_model (yw595/SEED): Glycerolipid and Glycerophospholipid Metabolism in Bacteria
Organism: [Mannheimia] succiniciproducens MBEL55E
3 reactions and 5 genes.

1. Glycerol:NAD+ oxidoreductase (rxn00763), EC 1.1.1.2
   NAD + Glycerol ⇌ NADH + H+ + D-Glyceraldehyde  (cytosol)
   Genes: (peg.1692) or (peg.2063)

2. D-Glyceraldehyde:NAD+ oxidoreductase (rxn01286), EC 1.2.1.3
   H2O + NAD + D-Glyceraldehyde ⇌ NADH + 2 H+ + Glycerate  (cytosol)
   Genes: (peg.1456) or (peg.2009)

3. ATP:(R)-glycerate 3-phosphotransferase (rxn01102), EC 2.7.1.31
   ATP + Glycerate ⇌ ADP + 3-Phosphoglycerate  (cytosol)
   Genes: peg.652